choline biosynthesis III in an organism or community that the file does not name
Subsystem of filtered-Reactions.tbl (DriesClose/Validation-PaRMMoSaHN), a genome-scale metabolic model of an organism or community that the file does not name. It holds 4 reactions and 1 gene.

- CDPcholine + 1,2-Diacyl-sn-glycerol → H+ + CMP + Lecithin in the cytosol. CDP-choline:1,2-diacyl-sn-glycerol cholinephosphotransferase (EC 2.7.8.2, 2.7.8.16), encoded by HFBJIN_07560.
- CDPcholine + 1-Alkyl-2-acetyl-sn-glycerol ⇌ H+ + CMP + 2-Acetyl-1-alkyl-sn-glycero-3-phosphocholine in the cytosol. CDP-choline:1-alkyl-2-acetylglycerol cholinephosphotransferase (EC 2.7.8.2, 2.7.8.16), encoded by HFBJIN_07560.
- 1,2-Diacyl-sn-glycerol + CMP-2-trimethylaminoethylphosphonate ⇌ H+ + CMP + Diacylglyceryl-2-trimethylaminoethylphosphonate in the cytosol. CMP-N-trimethyl-2-aminoethylphosphonate:1,2-diacylglycerol cholinephosphotransferase (EC 2.7.8.2, 2.7.8.16), encoded by HFBJIN_07560.
- CDPcholine + 1-Alkyl-2-acylglycerol ⇌ H+ + CMP + 1-Radyl-2-acyl-sn-glycero-3-phosphocholine in the cytosol. rxn07266 (EC 2.7.8.2, 2.7.8.16), encoded by HFBJIN_07560.